AGORA2 Lactococcus garvieae IPLA 31405: Bile acid metabolism
Organism: Lactococcus garvieae IPLA 31405
3 reactions and 2 genes.
Reactions are grouped by the subsystem they have in other AGORA2 strains.

- 7alpha,12alpha-Dihydroxy-3-oxochol-4-enoate ⇌ H2O + 12alpha-Hydroxy-3-oxochola-4,6-dienoate in the cytoplasm. 7alpha,12alpha-dihydroxy-3-oxochol-4-enoate hydro-lyase, encoded by eno [WP_003133057.1].
- Glycodeoxycholic Acid + H2O → deoxycholic acid + Glycine + H+ in the extracellular. Glycodeoxycholate hydrolysis by bile salt hydrolase (EC 3.5.1.24), encoded by WP_035001888.1.
- H2O + Taurodeoxycholic acid → deoxycholic acid + Taurine in the extracellular. Taurodeoxycholate hydrolysis by bile salt hydrolase (EC 3.5.1.24), encoded by WP_035001888.1.

Genes: eno, WP_035001888.1